unknown_taxon_SEED_model (freiburgermsu/CommScores): Vitamin B6 metabolism
Organism: an organism or community that the file does not name
13 reactions and 28 genes.
The model file names no subsystems; reactions are grouped by the subsystem or pathway that their identifiers have in BiGG, VMH, KEGG or MetaCyc, so a group may be only a fragment of its pathway.

1. pyridoxine 5'-phosphate synthase, EC 2.6.99.2
   1-deoxy-D-xylulose5-phosphate + 3-Amino-2-oxopropyl phosphate → 2 H2O + Phosphate + H+ + Pyridoxine phosphate  (cytosol)
   Genes: Ecoli_S20_assembly.RAST.CDS.1873 or Ecoli_S20_assembly.RAST.CDS.1873_mRNA

2. Pyridoxine 5-phosphate:oxygen oxidoreductase (deaminating), EC 1.4.3.5
   O2 + Pyridoxine phosphate → Pyridoxal phosphate + H2O2  (cytosol)
   Genes: Ecoli_S20_assembly.RAST.CDS.287 or Ecoli_S20_assembly.RAST.CDS.287_mRNA

3. pyridoxal-5'-phosphate phosphohydrolase, EC 3.1.3.74
   H2O + Pyridoxal phosphate → Phosphate + Pyridoxal  (cytosol)
   Genes: Ecoli_S20_assembly.RAST.CDS.4016 and (Ecoli_S20_assembly.RAST.CDS.2324 or Ecoli_S20_assembly.RAST.CDS.2324_mRNA or Ecoli_S20_assembly.RAST.CDS.3374 or Ecoli_S20_assembly.RAST.CDS.3374_mRNA) and Ecoli_S20_assembly.RAST.CDS.616 and (Ecoli_S20_assembly.RAST.CDS.2768 or Ecoli_S20_assembly.RAST.CDS.2768_mRNA)

4. Pyridoxine:NADP+ 4-oxidoreductase, EC 1.1.1.65
   NADP + Pyridoxol ⇌ NADPH + H+ + Pyridoxal  (cytosol)
   Genes: Ecoli_S20_assembly.RAST.CDS.3760 or Ecoli_S20_assembly.RAST.CDS.3760_mRNA

5. ATP:pyridoxal 5'-phosphotransferase, EC 2.7.1.35
   ATP + Pyridoxal → ADP + Pyridoxal phosphate + H+  (cytosol)
   Genes: Ecoli_S20_assembly.RAST.CDS.1721 or Ecoli_S20_assembly.RAST.CDS.1721_mRNA or Ecoli_S20_assembly.RAST.CDS.289 or Ecoli_S20_assembly.RAST.CDS.289_mRNA

6. D-erythrose 4-phosphate:NAD+ oxidoreductase, EC 1.2.1.72
   H2O + NAD + D-Erythrose4-phosphate → NADH + 2 H+ + 4-Phosphoerythronate  (cytosol)
   Genes: Ecoli_S20_assembly.RAST.CDS.2625 or Ecoli_S20_assembly.RAST.CDS.2625_mRNA

7. 4-phospho-D-erythronate:NAD+ 2-oxidoreductase, EC 1.1.1.290
   NAD + 4-Phosphoerythronate ⇌ NADH + H+ + 2-Oxo-3-hydroxy-4-phosphobutanoate  (cytosol)
   Genes: Ecoli_S20_assembly.RAST.CDS.1571 or Ecoli_S20_assembly.RAST.CDS.1571_mRNA

8. O-Phospho-4-hydroxy-L-threonine:2-oxoglutarate aminotransferase, EC 2.6.1.52
   2-Oxoglutarate + 4-(Phosphonooxy)-threonine ⇌ L-Glutamate + 2-Oxo-3-hydroxy-4-phosphobutanoate  (cytosol)
   Genes: Ecoli_S20_assembly.RAST.CDS.473 or Ecoli_S20_assembly.RAST.CDS.473_mRNA

9. NAD-dependent threonine 4-phosphate dehydrogenase, EC 1.1.1.262
   NAD + 4-(Phosphonooxy)-threonine ⇌ NADH + H+ + 2-Amino-3-oxo-4-phosphonooxybutyrate  (cytosol)
   Genes: Ecoli_S20_assembly.RAST.CDS.1926 or Ecoli_S20_assembly.RAST.CDS.1926_mRNA

10. O-Phospho-4-hydroxy-L-threonine phospho-lyase (adding water), EC 4.2.3.1
   H2O + 4-(Phosphonooxy)-threonine → Phosphate + 4-Hydroxy-L-threonine  (cytosol)
   Genes: Ecoli_S20_assembly.RAST.CDS.2559 or Ecoli_S20_assembly.RAST.CDS.2559_mRNA

11. ATP pyridoxine 5 phosphotransferase, EC 2.7.1.-, 2.7.1.35
   ATP + Pyridoxol → ADP + H+ + Pyridoxine phosphate  (cytosol)
   Genes: Ecoli_S20_assembly.RAST.CDS.1721 or Ecoli_S20_assembly.RAST.CDS.1721_mRNA or Ecoli_S20_assembly.RAST.CDS.289 or Ecoli_S20_assembly.RAST.CDS.289_mRNA

12. ATP:pyridoxal 5'-phosphotransferase, EC 2.7.1.35
   ATP + PM → ADP + H+ + Pyridoxamine phosphate  (cytosol)
   Genes: Ecoli_S20_assembly.RAST.CDS.1721 or Ecoli_S20_assembly.RAST.CDS.1721_mRNA or Ecoli_S20_assembly.RAST.CDS.289 or Ecoli_S20_assembly.RAST.CDS.289_mRNA

13. Pyridoxamine-5'-phosphate:oxygen oxidoreductase (deaminating), EC 1.4.3.5
   H2O + O2 + Pyridoxamine phosphate → NH3 + Pyridoxal phosphate + H2O2  (cytosol)
   Genes: Ecoli_S20_assembly.RAST.CDS.287 or Ecoli_S20_assembly.RAST.CDS.287_mRNA